Galactose metabolism in Virgibacillus massiliensis Vm 5
Subsystem of EMBL GEMs Virgibacillus massiliensis Vm 5, a genome-scale metabolic model of Virgibacillus massiliensis Vm 5. It holds 3 reactions and 1 gene.
The model file names no subsystems; reactions are grouped by the subsystem or pathway that their identifiers have in BiGG, VMH, KEGG or MetaCyc, so a group may be only a fragment of its pathway.

reaction | equation | compartment | EC | gene rule | PMID
Galactose 1 phosphate uridylyltransferase | Alpha-D-Galactose 1-phosphate + H+ + UTP ⇌ Diphosphate + UDPgalactose | cytosol | 2.7.7.64 | WP_038242371.1 | -
Beta-glucuronidase (tryptophanyl) | H2O + Tryptophanyl-beta-D-glucuronide → D-Glucuronate + H+ + L-Tryptophan | cytosol | - | - | -
Glucuronosyltransferase (tryptophanyl) | L-Tryptophan + UDP-D-glucuronate ⇌ UDP + Tryptophanyl-beta-D-glucuronide | cytosol | - | - | -